Organism: Rattus norvegicus
Category: Metabolite Pathway / Metabolic

Summary
A triglyceride (TG, triacylglycerol, TAG, or triacylglyceride) is an ester derived from glycerol and three fatty acids. Triglycerides are the main constituents of body fat in humans and other animals, as well as vegetable fat. They are also present in the blood to enable the bidirectional transference of adipose fat and blood glucose from the liver, and are a major component of human skin oils (Wikipedia). De novo biosynthesis of triglycerides is also known as the phosphatidic acid pathway, and it is mainly associated with the liver and adipose tissue. All membrane-localized enzymes are coloured dark green in the image. First, dihydroxyacetone phosphate (or glycerone phosphate) from glycolysis is used by the cytosolic enzyme glycerol-3-phosphate dehydrogenase [NAD(+)] to synthesize sn-glycerol 3-phosphate. Second, the mitochondrial outer membrane enzyme glycerol-3-phosphate acyltransferase esterifies an acyl-group to the sn-1 position of sn-glycerol 3-phosphate to form 1-acyl-sn-glycerol 3-phosphate (lysophosphatidic acid or LPA). The next three steps are localized to the endoplasmic reticulum membrane. The enzyme 1-acyl-sn-glycerol-3-phosphate acyltransferase converts LPA into phosphatidic acid (1,2-diacyl-sn-glycerol 3-phosphate) by esterifying an acyl-group to the sn-2 position of the glycerol backbone. Next, magnesium-dependent phosphatidate phosphatase catalyzes the conversion of phosphatidic acid into diacylglycerol. Last, the enzyme diacylglycerol O-acyltransferase synthesizes triacylglycerol from diacylglycerol and a fatty acyl-CoA.

Steps
1. NADH + Dihydroxyacetone phosphate + Hydrogen Ion => NAD + Glycerol 3-phosphate; enzyme: Glycerol-3-phosphate dehydrogenase [NAD(+)], cytoplasmic (Gpd1l)
2. Myristoleoyl-CoA + Glycerol 3-phosphate => Coenzyme A + LPA(14:1(9Z)/0:0); enzyme: Glycerol-3-phosphate acyltransferase 2, mitochondrial (Gpat2)
3. Transport: LPA(14:1(9Z)/0:0) [Mitochondrial Outer Membrane] => LPA(14:1(9Z)/0:0) [Endoplasmic Reticulum Membrane]
4. LPA(14:1(9Z)/0:0) + Eicosadienoyl-CoA => Coenzyme A + PA(14:1(9Z)/20:2(11Z,14Z)); enzyme: 1-acylglycerol-3-phosphate O-acyltransferase 1
5. PA(14:1(9Z)/20:2(11Z,14Z)) + Water => DG(14:1(9Z)/20:2(11Z,14Z)/0:0) + Phosphate; enzyme: Lipin 2
6. DG(14:1(9Z)/20:2(11Z,14Z)/0:0) + Osbondoyl-CoA => Coenzyme A + TG(14:1(9Z)/20:2(11Z,14Z)/22:5(4Z,7Z,10Z,13Z,16Z)); enzyme: Diacylglycerol O-acyltransferase (Dgat1)

Linked pathways
Glycolysis via Dihydroxyacetone phosphate

Proteins
Glycerol-3-phosphate dehydrogenase [NAD(+)] (Gpd1l, D3ZAP9); Glycerol-3-phosphate acyltransferase 2, mitochondrial (Gpat2, D3ZI76); 1-acylglycerol-3-phosphate O-acyltransferase 1; Lipin 2; Diacylglycerol O-acyltransferase 1 (Dgat1, Q9ERM3)

Metabolites
Coenzyme A; DG(14:1(9Z)/20:2(11Z,14Z)/0:0); Dihydroxyacetone phosphate; Eicosadienoyl-CoA; Glycerol 3-phosphate; Hydrogen Ion; LPA(14:1(9Z)/0:0); Myristoleoyl-CoA; NAD; NADH; Osbondoyl-CoA; PA(14:1(9Z)/20:2(11Z,14Z)); Phosphate; TG(14:1(9Z)/20:2(11Z,14Z)/22:5(4Z,7Z,10Z,13Z,16Z)); Water

References
PMID 15057822, PMID 22673903

Pathway: De Novo Triacylglycerol Biosynthesis TG(14:1(9Z)/20:2(11Z,14Z)/22:5(4Z,7Z,10Z,13Z,16Z)) (SMP0088646, PW089665)